A KEGG organism pathway
Organism: Jeongeupia sp. USM3 (Prokaryotes > Bacteria > Betaproteobacteria > Jeongeupia)
Genes are placed on KEGG's reference pathway by orthology. The organism may not use every step.
Only part of this genome's gene assignments is listed here. (part 5 of 7)

Further reactions:
- trans-Hexadec-2-enoyl-[acp] <=> Hexadecanoyl-[acp]. Hexadecanoyl-[acp] + NAD+ <=> trans-Hexadec-2-enoyl-[acp] + NADH + H+ (R04969, EC 1.3.1.9). Catalysed by enoyl-[acyl-carrier protein] reductase I: BJP62_07590, BJP62_12255.
- trans-Hexadec-2-enoyl-[acp] <=> Hexadecanoyl-[acp]. Hexadecanoyl-[acp] + NADP+ <=> trans-Hexadec-2-enoyl-[acp] + NADPH + H+ (R04970, EC 1.3.1.10). Catalysed by enoyl-[acyl-carrier protein] reductase I: BJP62_07590, BJP62_12255.
- 3-Oxopropanoate <=> 3-Hydroxypropanoate. 3-Hydroxypropanoate + NADP+ <=> 3-Oxopropanoate + NADPH + H+ (R09289, EC 1.1.1.-). Catalysed by 3-hydroxy acid dehydrogenase / malonic semialdehyde reductase: BJP62_17605.
- Acetaldehyde <=> Acetyl-CoA. Acetaldehyde + CoA + NAD+ <=> Acetyl-CoA + NADH + H+ (R00228, EC 1.2.1.10). Catalysed by acetaldehyde dehydrogenase / alcohol dehydrogenase: BJP62_02140.
- 3-Oxo-OPC8-CoA <=> OPC6-CoA. OPC6-CoA + Acetyl-CoA <=> CoA + 3-Oxo-OPC8-CoA (R07891, EC 2.3.1.16). Catalysed by acetyl-CoA acyltransferase: BJP62_03660.
- 3-Oxo-OPC6-CoA <=> OPC4-CoA. OPC4-CoA + Acetyl-CoA <=> CoA + 3-Oxo-OPC6-CoA (R07895, EC 2.3.1.16). Catalysed by acetyl-CoA acyltransferase: BJP62_03660.
- 3-Oxo-OPC4-CoA <=> (+)-7-Isojasmonic acid CoA. (+)-7-Isojasmonic acid CoA + Acetyl-CoA <=> CoA + 3-Oxo-OPC4-CoA (R07899, EC 2.3.1.16). Catalysed by acetyl-CoA acyltransferase: BJP62_03660.
- (Glc)2 (GlcNAc)2 (Man)9 (PP-Dol)1 <=> (Glc)3 (GlcNAc)2 (Man)9 (PP-Dol)1. Dolichyl D-glucosyl phosphate + G10599 <=> Dolichyl phosphate + G00008 (R06264, EC 2.4.1.256). Catalysed by alpha-1,2-glucosyltransferase: BJP62_11900.
- Acetoacetyl-CoA <=> (R)-3-Hydroxybutanoyl-CoA. (R)-3-Hydroxybutanoyl-CoA + NADP+ <=> Acetoacetyl-CoA + NADPH + H+ (R01977, EC 1.1.1.36). Catalysed by acetoacetyl-CoA reductase: BJP62_02610.
- (R)-3-Hydroxybutanoyl-CoA <=> Crotonoyl-CoA. (R)-3-Hydroxybutanoyl-CoA <=> Crotonoyl-CoA + H2O (R03027, EC 4.2.1.55). Catalysed by 3-hydroxybutyryl-CoA dehydratase: BJP62_04430.
- 2-Oxoglutarate <=> L-Glutamate. L-Glutamate + NADP+ + H2O <=> 2-Oxoglutarate + Ammonia + NADPH + H+ (R00248, EC 1.4.1.13, 1.4.1.4). Catalysed by glutamate dehydrogenase (NADP+): BJP62_07380; glutamate synthase (NADPH) large chain: BJP62_14115, BJP62_14125; glutamate synthase (NADPH) small chain: gltD (BJP62_14120), BJP62_14130.
- D-Erythrose 4-phosphate + Glycerone phosphate <=> Sedoheptulose 1,7-bisphosphate. Sedoheptulose 1,7-bisphosphate <=> Glycerone phosphate + D-Erythrose 4-phosphate (R01829, EC 4.1.2.13). Catalysed by fructose-bisphosphate aldolase, class II: BJP62_13770.
- 5'-Methylthioadenosine <=> 5-Methylthio-D-ribose. 5'-Methylthioadenosine + H2O <=> Adenine + 5-Methylthio-D-ribose (R01401, EC 3.2.2.9). Catalysed by adenosylhomocysteine nucleosidase: BJP62_11210.
- 5'-Methylthioadenosine <=> S-Methyl-5-thio-D-ribose 1-phosphate. 5'-Methylthioadenosine + Orthophosphate <=> Adenine + S-Methyl-5-thio-D-ribose 1-phosphate (R01402, EC 2.4.2.28). Catalysed by purine-nucleoside/S-methyl-5'-thioadenosine phosphorylase / adenosine deaminase: BJP62_15390.
- 4-Methylthio-2-oxobutanoic acid <=> L-Methionine. 4-Methylthio-2-oxobutanoic acid + L-Glutamate <=> L-Methionine + 2-Oxoglutarate (R07396, EC 2.6.1.57). Catalysed by aromatic-amino-acid transaminase: BJP62_09325.
- Geranylgeranyl diphosphate <=> Prephytoene diphosphate. 2 Geranylgeranyl diphosphate <=> Diphosphate + Prephytoene diphosphate (R02065, EC 2.5.1.32). Catalysed by 15-cis-phytoene synthase: BJP62_15955.
- Prephytoene diphosphate <=> 15-cis-Phytoene. Prephytoene diphosphate <=> Diphosphate + 15-cis-Phytoene (R04218, EC 2.5.1.32). Catalysed by 15-cis-phytoene synthase: BJP62_15955.
- trans-Anhydromevalonate 5-phosphate <=> Isopentenyl phosphate. trans-Anhydromevalonate 5-phosphate <=> Isopentenyl phosphate + CO2 (R12895, EC 4.1.1.126). Catalysed by flavin prenyltransferase: BJP62_13185.
- (5S,6S)-6-Amino-5-hydroxycyclohexa-1,3-diene-1-carboxylate <=> (1R,6S)-6-Amino-5-oxocyclohex-2-ene-1-carboxylate (R09707, EC 5.3.3.17). Catalysed by trans-2,3-dihydro-3-hydroxyanthranilate isomerase: BJP62_08530, BJP62_08970.
- 5-Oxopentanoate <=> Glutarate. 5-Oxopentanoate + NAD+ + H2O <=> Glutarate + NADH + H+ (R02401, EC 1.2.1.20). Catalysed by succinate-semialdehyde dehydrogenase / glutarate-semialdehyde dehydrogenase: gabD.
- Chorismate <=> Isochorismate (R01717, EC 5.4.4.2). Catalysed by isochorismate synthase: BJP62_04325.
- 1,4-Dihydroxy-2-naphthoyl-CoA <=> 1,4-Dihydroxy-2-naphthoate. 1,4-Dihydroxy-2-naphthoyl-CoA + H2O <=> 1,4-Dihydroxy-2-naphthoate + CoA (R07262, EC 3.1.2.28). Catalysed by 1,4-dihydroxy-2-naphthoyl-CoA hydrolase: BJP62_07360.
- L-2-Aminoadipate 6-semialdehyde <=> L-2-Aminoadipate (R13037). Catalysed by L-aminoadipate-semialdehyde dehydrogenase: BJP62_04085.
- 2-Phosphoglycolate <=> Glycolate. 2-Phosphoglycolate + H2O <=> Glycolate + Orthophosphate (R01334, EC 3.1.3.18). Catalysed by phosphoglycolate phosphatase: BJP62_02060, BJP62_16020.
- Glycine <=> Ammonia. Glycine + Tetrahydrofolate + NAD+ <=> 5,10-Methylenetetrahydrofolate + Ammonia + CO2 + NADH + H+ (R01221, EC 1.4.1.27). Catalysed by dihydrolipoyl dehydrogenase: BJP62_00915, BJP62_11855, BJP62_16270; glycine cleavage system H protein: BJP62_16795.
- Uridine <=> alpha-D-Ribose 1-phosphate. Uridine + Orthophosphate <=> Uracil + alpha-D-Ribose 1-phosphate (R01876, EC 2.4.2.2, 2.4.2.3). Catalysed by uridine phosphorylase: BJP62_06570; purine/pyrimidine-nucleoside phosphorylase: BJP62_04595.
- Demethylmenaquinol <=> Menaquinol. Demethylmenaquinol + S-Adenosyl-L-methionine <=> Menaquinol + S-Adenosyl-L-homocysteine (R09736, EC 2.1.1.163). Catalysed by demethylmenaquinone methyltransferase / 2-methoxy-6-polyprenyl-1,4-benzoquinol methylase: BJP62_13400.
- D-Xylulose <=> D-Xylulose 5-phosphate. ATP + D-Xylulose <=> ADP + D-Xylulose 5-phosphate (R01639, EC 2.7.1.17). Catalysed by xylulokinase: BJP62_15050.
- 3-Oxoadipyl-CoA <=> Succinyl-CoA. Succinyl-CoA + Acetyl-CoA <=> CoA + 3-Oxoadipyl-CoA (R00829, EC 2.3.1.16). Catalysed by acetyl-CoA acyltransferase: BJP62_03660.
- Coproporphyrin III <=> Fe-coproporphyrin III. Fe-coproporphyrin III + 2 H+ <=> Coproporphyrin III + Fe2+ (R11329, EC 4.99.1.9). Catalysed by protoporphyrin/coproporphyrin ferrochelatase: BJP62_00305.
- L-Leucine <=> 4-Methyl-2-oxopentanoate. L-Leucine + 2-Oxoglutarate <=> 4-Methyl-2-oxopentanoate + L-Glutamate (R01090, EC 2.6.1.42). Catalysed by branched-chain amino acid aminotransferase: BJP62_06600.
- 3-Methylglutaconyl-CoA <=> (S)-3-Hydroxy-3-methylglutaryl-CoA. (S)-3-Hydroxy-3-methylglutaryl-CoA <=> 3-Methylglutaconyl-CoA + H2O (R02085, EC 4.2.1.18). Catalysed by methylglutaconyl-CoA hydratase: BJP62_04445.
- D-Mannose 6-phosphate <=> D-Mannose 1-phosphate (R01818, EC 5.4.2.8). Catalysed by phosphomannomutase / phosphoglucomutase: BJP62_16485.
- Pyruvate <=> L-Alanine. L-Alanine + 2-Oxoglutarate <=> Pyruvate + L-Glutamate (R00258, EC 2.6.1.2). Catalysed by alanine-synthesizing transaminase: BJP62_07205.
- Anthraniloyl-CoA <=> 2-Methylquinolin-4-ol. Anthraniloyl-CoA + 2 Malonyl-CoA <=> 2-Methylquinolin-4-ol + 3 CO2 + 3 CoA (R12049, EC 2.3.1.-). Catalysed by acyl carrier protein: BJP62_13970.
- Indoleglycerol phosphate <=> Indole. Indoleglycerol phosphate <=> Indole + D-Glyceraldehyde 3-phosphate (R02340, EC 4.2.1.20). Catalysed by tryptophan synthase alpha chain: BJP62_01250; tryptophan synthase beta chain: BJP62_01245.
- Acetate <=> Acetyl-CoA. ATP + Acetate + CoA <=> AMP + Diphosphate + Acetyl-CoA (R00235, EC 6.2.1.1). Catalysed by acetyl-CoA synthetase: BJP62_15215.
- 5,10-Methylenetetrahydrofolate <=> 5-Methyltetrahydrofolate. 5-Methyltetrahydrofolate + NAD+ <=> 5,10-Methylenetetrahydrofolate + NADH + H+ (R07168, EC 1.5.1.54). Catalysed by methylenetetrahydrofolate reductase (NADH): BJP62_09830.
- 2-Dehydro-3-deoxy-D-gluconate <=> 2-Dehydro-3-deoxy-6-phospho-D-gluconate. ATP + 2-Dehydro-3-deoxy-D-gluconate <=> ADP + 2-Dehydro-3-deoxy-6-phospho-D-gluconate (R01541, EC 2.7.1.45). Catalysed by 2-dehydro-3-deoxygluconokinase: BJP62_08300.
- Thiamin monophosphate <=> Thiamine. Thiamin monophosphate + H2O <=> Thiamine + Orthophosphate (R02135, EC 3.1.3.100). Catalysed by ribosome biogenesis GTPase / thiamine phosphate phosphatase: BJP62_03170.
- L-Histidine <=> Urocanate. L-Histidine <=> Urocanate + Ammonia (R01168, EC 4.3.1.3). Catalysed by histidine ammonia-lyase: BJP62_13945.
- UDP-L-Ara4FN <=> Undecaprenyl phosphate alpha-L-Ara4FN. UDP-L-Ara4FN + di-trans,poly-cis-Undecaprenyl phosphate <=> Undecaprenyl phosphate alpha-L-Ara4FN + UDP (R07661, EC 2.4.2.53). Catalysed by undecaprenyl-phosphate 4-deoxy-4-formamido-L-arabinose transferase: BJP62_01995.
- L-Threonine <=> 2-Oxobutanoate. L-Threonine <=> 2-Oxobutanoate + Ammonia (R00996, EC 4.3.1.19). Catalysed by threonine dehydratase: BJP62_12250.
- (Gal)1 (GlcNAc)2 (S)1 <=> (Gal)1 (GlcNAc)1 (S)1. G13074 + H2O <=> G01391 + N-Acetyl-D-glucosamine (R07809, EC 3.2.1.52). Catalysed by hexosaminidase: BJP62_06205, BJP62_13310.
- (Gal)1 (GlcNAc)2 (S)2 <=> (Gal)1 (GlcNAc)1 (S)1. G13073 + H2O <=> G01391 + N-Acetyl-D-glucosamine 6-sulfate (R07810, EC 3.2.1.52). Catalysed by hexosaminidase: BJP62_06205, BJP62_13310.
- S-Adenosyl-L-homocysteine <=> S-Ribosyl-L-homocysteine. S-Adenosyl-L-homocysteine + H2O <=> S-Ribosyl-L-homocysteine + Adenine (R00194, EC 3.2.2.9). Catalysed by adenosylhomocysteine nucleosidase: BJP62_11210.
- 7,8-Dihydroneopterin 3'-triphosphate <=> 6-Pyruvoyltetrahydropterin. 7,8-Dihydroneopterin 3'-triphosphate <=> 6-Pyruvoyltetrahydropterin + Triphosphate (R04286, EC 4.2.3.12). Catalysed by 6-pyruvoyltetrahydropterin/6-carboxytetrahydropterin synthase: BJP62_13375.
- Ammonia <=> L-Glutamine. ATP + L-Glutamate + Ammonia <=> ADP + Orthophosphate + L-Glutamine (R00253, EC 6.3.1.2). Catalysed by glutamine synthetase: BJP62_10305, BJP62_13470.
- (2R)-3-Sulfolactate <=> 3-Sulfopyruvate. (2R)-3-Sulfolactate + NAD+ <=> 3-Sulfopyruvate + NADH + H+ (R07136, EC 1.1.1.37). Catalysed by malate dehydrogenase: BJP62_00865.
- 5-Carboxymethyl-2-hydroxymuconate <=> 5-Carboxy-2-oxohept-3-enedioate (R04379, EC 5.3.3.10). Catalysed by 5-carboxymethyl-2-hydroxymuconate isomerase: BJP62_07955.
- Acetoacetate <=> (R)-3-Hydroxybutanoate. (R)-3-Hydroxybutanoate + NAD+ <=> Acetoacetate + NADH + H+ (R01361, EC 1.1.1.30). Catalysed by 3-hydroxybutyrate dehydrogenase: BJP62_14680, BJP62_16225.
- L-Serine <=> Pyruvate. L-Serine <=> Pyruvate + Ammonia (R00220, EC 4.3.1.17, 4.3.1.19). Catalysed by L-serine dehydratase: BJP62_02085; threonine dehydratase: BJP62_12250.
- 8-Amino-7-(carboxyamino)nonanoate <=> Dethiobiotin. 8-Amino-7-(carboxyamino)nonanoate + ATP <=> Dethiobiotin + ADP + Orthophosphate (R12934, EC 6.3.3.3). Catalysed by dethiobiotin synthetase: BJP62_17140.
- L-Histidine <=> Hercynine. L-Histidine + 3 S-Adenosyl-L-methionine + H+ <=> Hercynine + 3 S-Adenosyl-L-homocysteine (R01169, EC 2.1.1.44). Catalysed by L-histidine Nalpha-methyltransferase: BJP62_03855.
- 1D-myo-Inositol 3-phosphate <=> myo-Inositol. 1D-myo-Inositol 3-phosphate + H2O <=> myo-Inositol + Orthophosphate (R01187, EC 3.1.3.25). Catalysed by myo-inositol-1(or 4)-monophosphatase: BJP62_01555, BJP62_10615.
- gamma-Glutamyl-gamma-aminobutyraldehyde <=> 4-(L-gamma-Glutamylamino)butanoate. gamma-Glutamyl-gamma-aminobutyraldehyde + NAD+ + H2O <=> 4-(L-gamma-Glutamylamino)butanoate + NADH + H+ (R07417, EC 1.2.1.99). Catalysed by 4-(gamma-glutamylamino)butanal dehydrogenase: BJP62_10295.
- gamma-Glutamyl-gamma-aminobutyraldehyde <=> 4-(L-gamma-Glutamylamino)butanoate. gamma-Glutamyl-gamma-aminobutyraldehyde + NADP+ + H2O <=> 4-(L-gamma-Glutamylamino)butanoate + NADPH + H+ (R07418, EC 1.2.1.99). Catalysed by 4-(gamma-glutamylamino)butanal dehydrogenase: BJP62_10295.
- (S)-Malate <=> Pyruvate + CO2. (S)-Malate + NADP+ <=> Pyruvate + CO2 + NADPH + H+ (R00216, EC 1.1.1.40). Catalysed by malate dehydrogenase (oxaloacetate-decarboxylating)(NADP+): BJP62_01085.
- Sulfate <=> Adenylyl sulfate. ATP + Sulfate <=> Diphosphate + Adenylyl sulfate (R00529, EC 2.7.7.4). Catalysed by sulfate adenylyltransferase subunit 1: BJP62_10505; sulfate adenylyltransferase subunit 2: BJP62_10500.
- 3'-Phosphoadenylyl sulfate <=> Sulfite. Thioredoxin + 3'-Phosphoadenylyl sulfate <=> Thioredoxin disulfide + Sulfite + Adenosine 3',5'-bisphosphate (R02021, EC 1.8.4.8). Catalysed by phosphoadenosine phosphosulfate reductase: BJP62_07270.
- Sulfite <=> Hydrogen sulfide. Hydrogen sulfide + 3 NADP+ + 3 H2O <=> Sulfite + 3 NADPH + 3 H+ (R00858, EC 1.8.1.2). Catalysed by sulfite reductase (NADPH) hemoprotein beta-component: BJP62_06685, BJP62_17475.
- Dihydrolipoylprotein <=> Lipoylprotein. Dihydrolipoylprotein + NAD+ <=> Lipoylprotein + NADH + H+ (R03815, EC 1.8.1.4). Catalysed by dihydrolipoyl dehydrogenase: BJP62_00915, BJP62_11855, BJP62_16270.
- UDP-alpha-D-galactose <=> UDP-glucose. UDP-glucose <=> UDP-alpha-D-galactose (R00291, EC 5.1.3.2). Catalysed by UDP-glucose 4-epimerase: BJP62_01830, BJP62_08725.
- 1-Acyl-sn-glycerol 3-phosphate <=> Phosphatidate. Phosphatidate + CoA <=> 1-Acyl-sn-glycerol 3-phosphate + Acyl-CoA (R02241, EC 2.3.1.51). Catalysed by 1-acyl-sn-glycerol-3-phosphate acyltransferase: BJP62_13300, BJP62_14465.
- (S)-1-Pyrroline-5-carboxylate <=> L-Proline. L-Proline + NAD+ <=> (S)-1-Pyrroline-5-carboxylate + NADH + H+ (R01248, EC 1.5.1.2). Catalysed by pyrroline-5-carboxylate reductase: BJP62_07810.
- Prephenate <=> L-Arogenate. Oxaloacetate + L-Arogenate <=> L-Aspartate + Prephenate (R01731, EC 2.6.1.57). Catalysed by aromatic-amino-acid transaminase: BJP62_09325.
- L-Arogenate <=> L-Phenylalanine. L-Arogenate <=> L-Phenylalanine + H2O + CO2 (R00691, EC 4.2.1.51). Catalysed by chorismate mutase / prephenate dehydratase: BJP62_00160.
- Nitrate <=> Nitrite. Nitrate + Hydroquinone <=> Nitrite + Quinone + H2O (R09497, EC 1.7.5.1). Catalysed by nitrate reductase / nitrite oxidoreductase, alpha subunit: BJP62_06720, BJP62_12770; nitrate reductase / nitrite oxidoreductase, beta subunit: BJP62_06715, BJP62_12775; nitrate reductase gamma subunit: BJP62_06705, BJP62_12785.
- D-Glucose 1-phosphate <=> D-Glucose 6-phosphate (R08639, EC 5.4.2.2). Catalysed by phosphoglucomutase: BJP62_15010; phosphomannomutase / phosphoglucomutase: BJP62_16485.
- UDP-N-acetyl-alpha-D-glucosamine <=> UDP-N-acetyl-D-mannosamine (R00420, EC 5.1.3.14). Catalysed by UDP-N-acetylglucosamine 2-epimerase (non-hydrolysing): BJP62_04160.
- Hexadecanoic acid <=> Palmitoyl-CoA. ATP + Hexadecanoic acid + CoA <=> AMP + Palmitoyl-CoA + Diphosphate (R01280, EC 6.2.1.3). Catalysed by long-chain-fatty-acid---CoA ligase: BJP62_03110.
- Ubiquinone + NADH + H+ => Ubiquinol + NAD+. Ubiquinone + NADH + H+ + 4 H+ <=> Ubiquinol + NAD+ + 4 H+ (R11945, EC 7.1.1.2). Catalysed by NADH-quinone oxidoreductase subunit A: BJP62_15750; NADH-quinone oxidoreductase subunit B: BJP62_15755; NADH-quinone oxidoreductase subunit C: BJP62_15760; NADH-quinone oxidoreductase subunit D: BJP62_15765; NADH-quinone oxidoreductase subunit E: BJP62_15770; NADH-quinone oxidoreductase subunit F: BJP62_15775; NADH-quinone oxidoreductase subunit G: BJP62_15780; NADH-quinone oxidoreductase subunit H: BJP62_15785; NADH-quinone oxidoreductase subunit I: BJP62_15790; NADH-quinone oxidoreductase subunit J: BJP62_15795; NADH-quinone oxidoreductase subunit K: BJP62_15800; NADH-quinone oxidoreductase subunit L: BJP62_15805; NADH-quinone oxidoreductase subunit M: BJP62_15810; NADH-quinone oxidoreductase subunit N: BJP62_15815.
- D-Ribose 5-phosphate <=> 5-Phospho-alpha-D-ribose 1-diphosphate. ATP + D-Ribose 5-phosphate <=> AMP + 5-Phospho-alpha-D-ribose 1-diphosphate (R01049, EC 2.7.6.1). Catalysed by ribose-phosphate pyrophosphokinase: BJP62_12645.
- 2-Oxoadipate <=> Glutaryl-CoA. 2-Oxoadipate + CoA + NAD+ <=> Glutaryl-CoA + CO2 + NADH + H+ (R01933, EC 1.2.1.-). Catalysed by dihydrolipoyl dehydrogenase: BJP62_00915, BJP62_11855, BJP62_16270; 2-oxoglutarate dehydrogenase E2 component (dihydrolipoamide succinyltransferase): BJP62_00910.
- Malonyl-[acyl-carrier protein] + Hexadecanoyl-[acp] <=> 3-Oxostearoyl-[acp]. Hexadecanoyl-[acp] + Malonyl-[acyl-carrier protein] <=> 3-Oxostearoyl-[acp] + Acyl-carrier protein + CO2 (R07762, EC 2.3.1.179, 2.3.1.41). Catalysed by 3-oxoacyl-[acyl-carrier-protein] synthase I: BJP62_13915; 3-oxoacyl-[acyl-carrier-protein] synthase II: BJP62_06790, BJP62_13900.
- 3-Oxostearoyl-[acp] <=> (3R)-3-Hydroxyoctadecanoyl-[acyl-carrier protein]. 3-Oxostearoyl-[acp] + NADPH + H+ <=> (3R)-3-Hydroxyoctadecanoyl-[acyl-carrier protein] + NADP+ (R07763, EC 1.1.1.100). Catalysed by 3-oxoacyl-[acyl-carrier protein] reductase: BJP62_03455, BJP62_04565, fabG, BJP62_13905.
- (2E)-Octadecenoyl-[acp] <=> Octadecanoyl-[acyl-carrier protein]. (2E)-Octadecenoyl-[acp] + NADH + H+ <=> Octadecanoyl-[acyl-carrier protein] + NAD+ (R07765, EC 1.3.1.9). Catalysed by enoyl-[acyl-carrier protein] reductase I: BJP62_07590, BJP62_12255.
- Retinol <=> Retinal. Retinol + NAD+ <=> Retinal + NADH + H+ (R02124, EC 1.1.1.1). Catalysed by S-(hydroxymethyl)glutathione dehydrogenase / alcohol dehydrogenase: BJP62_03540.
- CoA <=> Acyl-carrier protein. CoA + Apo-[acyl-carrier protein] <=> Adenosine 3',5'-bisphosphate + Acyl-carrier protein (R01625, EC 2.7.8.7). Catalysed by enterobactin synthetase component D / holo-[acyl-carrier protein] synthase: BJP62_04355.
- Acyl-carrier protein <=> Pantetheine 4'-phosphate. Acyl-carrier protein + H2O <=> Pantetheine 4'-phosphate + Apo-[acyl-carrier protein] (R01623, EC 3.1.4.14). Catalysed by acyl carrier protein phosphodiesterase: BJP62_16880.
- Acetoacetyl-CoA <=> Acetoacetate. Succinyl-CoA + Acetoacetate <=> Succinate + Acetoacetyl-CoA (R00410, EC 2.8.3.5). Catalysed by 3-oxoacid CoA-transferase subunit A: BJP62_14675; 3-oxoacid CoA-transferase subunit B: BJP62_14670.
- (R)-3-Hydroxybutanoyl-CoA <=> Poly-beta-hydroxybutyrate. n (R)-3-Hydroxybutanoyl-CoA <=> Poly-beta-hydroxybutyrate + n CoA (R04254, EC 2.3.1.304). Catalysed by poly[(R)-3-hydroxyalkanoate] polymerase subunit PhaC: BJP62_03590, BJP62_08790.
- 3-Oxopropanoate <=> beta-Alanine. beta-Alanine + 2-Oxoglutarate <=> 3-Oxopropanoate + L-Glutamate (R00908, EC 2.6.1.19). Catalysed by 4-aminobutyrate aminotransferase: BJP62_10310.
- Propanoyl-CoA <=> Propanoyl phosphate. Propanoyl-CoA + Orthophosphate <=> Propanoyl phosphate + CoA (R00921, EC 2.3.1.8). Catalysed by phosphate acetyltransferase: BJP62_11785; phosphate acetyltransferase: BJP62_17590.
- Propanoyl-CoA <=> 2-Methylacetoacetyl-CoA. Propanoyl-CoA + Acetyl-CoA <=> CoA + 2-Methylacetoacetyl-CoA (R00927, EC 2.3.1.16). Catalysed by acetyl-CoA acyltransferase: BJP62_03660.
- 2,5-Dichloro-4-oxohex-2-enedioate <=> 2,5-Dichloro-carboxymethylenebut-2-en-4-olide. 2,5-Dichloro-carboxymethylenebut-2-en-4-olide + H2O <=> 2,5-Dichloro-4-oxohex-2-enedioate (R06835, EC 3.1.1.45). Catalysed by carboxymethylenebutenolidase: BJP62_04065, BJP62_11230.
- L-Glutamate <=> L-Glutamine. L-Glutamine + H2O <=> L-Glutamate + Ammonia (R00256, EC 6.3.5.5). Catalysed by carbamoyl-phosphate synthase large subunit: BJP62_15675; carbamoyl-phosphate synthase small subunit: BJP62_15670.
- L-Glutamate <=> D-Glutamate (R00260, EC 5.1.1.3). Catalysed by glutamate racemase: BJP62_07525.
- 2-Oxoglutarate <=> L-Glutamate. 2 L-Glutamate + NADP+ <=> L-Glutamine + 2-Oxoglutarate + NADPH + H+ (R00114, EC 1.4.1.13). Catalysed by glutamate synthase (NADPH) large chain: BJP62_14115, BJP62_14125; glutamate synthase (NADPH) small chain: gltD, BJP62_14130.
- L-Glutamate <=> (S)-1-Pyrroline-5-carboxylate. (S)-1-Pyrroline-5-carboxylate + NAD+ + 2 H2O <=> L-Glutamate + NADH + H+ (R00707, EC 1.2.1.88). Catalysed by RHH-type transcriptional regulator, proline utilization regulon repressor / proline dehydrogenase / delta 1-pyrroline-5-carboxylate dehydrogenase: BJP62_03720, putA.
- 2-Oxoglutarate <=> L-Glutamate. L-Glutamate + NAD+ + H2O <=> 2-Oxoglutarate + Ammonia + NADH + H+ (R00243, EC 1.4.1.2). Catalysed by glutamate dehydrogenase: BJP62_02105.
- L-erythro-4-Hydroxyglutamate <=> L-1-Pyrroline-3-hydroxy-5-carboxylate. L-1-Pyrroline-3-hydroxy-5-carboxylate + NAD+ + 2 H2O <=> L-erythro-4-Hydroxyglutamate + NADH + H+ (R04444, EC 1.2.1.88). Catalysed by RHH-type transcriptional regulator, proline utilization regulon repressor / proline dehydrogenase / delta 1-pyrroline-5-carboxylate dehydrogenase: BJP62_03720, putA.
- L-erythro-4-Hydroxyglutamate <=> L-1-Pyrroline-3-hydroxy-5-carboxylate. L-1-Pyrroline-3-hydroxy-5-carboxylate + NADP+ + 2 H2O <=> L-erythro-4-Hydroxyglutamate + NADPH + H+ (R04445, EC 1.2.1.88). Catalysed by RHH-type transcriptional regulator, proline utilization regulon repressor / proline dehydrogenase / delta 1-pyrroline-5-carboxylate dehydrogenase: BJP62_03720, putA.
- L-erythro-4-Hydroxyglutamate <=> L-4-Hydroxyglutamate semialdehyde. L-erythro-4-Hydroxyglutamate + NADH + H+ <=> L-4-Hydroxyglutamate semialdehyde + NAD+ + H2O (R05051, EC 1.2.1.88). Catalysed by RHH-type transcriptional regulator, proline utilization regulon repressor / proline dehydrogenase / delta 1-pyrroline-5-carboxylate dehydrogenase: BJP62_03720, putA.
- (4R)-4-Hydroxy-2-oxoglutarate <=> L-erythro-4-Hydroxyglutamate. D-Aspartate + (4R)-4-Hydroxy-2-oxoglutarate <=> Oxaloacetate + L-erythro-4-Hydroxyglutamate (R05053, EC 2.6.1.21). Catalysed by D-alanine transaminase: BJP62_08540.
- Pyridoxine <=> Pyridoxine phosphate. ATP + Pyridoxine <=> ADP + Pyridoxine phosphate (R01909, EC 2.7.1.35). Catalysed by pyridoxine kinase: BJP62_12740.
- Glycine <=> L-Threonine. L-Threonine <=> Glycine + Acetaldehyde (R00751, EC 4.1.2.48). Catalysed by threonine aldolase: BJP62_16235.
- Acetate <=> Acetyl adenylate. ATP + Acetate <=> Diphosphate + Acetyl adenylate (R00316, EC 6.2.1.1). Catalysed by acetyl-CoA synthetase: BJP62_15215.
- Acetyl adenylate <=> Acetyl-CoA. Acetyl adenylate + CoA <=> AMP + Acetyl-CoA (R00236, EC 6.2.1.1). Catalysed by acetyl-CoA synthetase: BJP62_15215.
- Acetaldehyde <=> Phosphonoacetaldehyde. Phosphonoacetaldehyde + H2O <=> Acetaldehyde + Orthophosphate (R00747, EC 3.11.1.1). Catalysed by phosphonoacetaldehyde hydrolase: BJP62_06130, BJP62_17655.
- alpha-D-Ribose 1,2-cyclic phosphate 5-phosphate <=> D-Ribose 1,5-bisphosphate. alpha-D-Ribose 1,2-cyclic phosphate 5-phosphate + H2O <=> D-Ribose 1,5-bisphosphate (R10205, EC 3.1.4.55). Catalysed by phosphoribosyl 1,2-cyclic phosphate phosphodiesterase: BJP62_05725.
- Acetyl phosphate <=> Acetate. Acetyl phosphate + H2O <=> Acetate + Orthophosphate (R00317, EC 3.6.1.7). Catalysed by acylphosphatase: BJP62_00270.
- Pyruvate <=> Acetyl-CoA. Pyruvate + CoA + NAD+ <=> Acetyl-CoA + CO2 + NADH + H+ (R00209, EC 1.2.1.104). Catalysed by pyruvate dehydrogenase E1 component: BJP62_16280; dihydrolipoyl dehydrogenase: BJP62_00915, BJP62_11855, BJP62_16270; pyruvate dehydrogenase E2 component (dihydrolipoyllysine-residue acetyltransferase): BJP62_16275.
- Pyruvate <=> Acetyl-CoA. Acetyl-CoA + Formate <=> CoA + Pyruvate (R00212, EC 2.3.1.54). Catalysed by formate C-acetyltransferase: BJP62_01380.
- Pyruvate <=> (R)-Lactate. (R)-Lactate + NAD+ <=> Pyruvate + NADH + H+ (R00704, EC 1.1.1.28). Catalysed by D-lactate dehydrogenase: BJP62_13245.
- Pyruvate <=> L-Cysteine. L-Cysteine + H2O <=> Hydrogen sulfide + Pyruvate + Ammonia (R00782, EC 4.4.1.13). Catalysed by cysteine-S-conjugate beta-lyase: BJP62_11955.
- L-Cystine <=> Thiocysteine. L-Cystine + H2O <=> Pyruvate + Ammonia + Thiocysteine (R02408, EC 4.4.1.13). Catalysed by cysteine-S-conjugate beta-lyase: BJP62_11955.
- Pyruvate <=> D-Alanine. D-Alanine + 2-Oxoglutarate <=> Pyruvate + D-Glutamate (R01148, EC 2.6.1.21). Catalysed by D-alanine transaminase: BJP62_08540.
- D-Alanine <=> D-Alanyl-D-alanine. ATP + 2 D-Alanine <=> ADP + Orthophosphate + D-Alanyl-D-alanine (R01150, EC 6.3.2.4). Catalysed by D-alanine-D-alanine ligase: BJP62_11490.
- Pyruvate <=> D-Alanine. D-Amino acid + Pyruvate <=> 2-Oxo acid + D-Alanine (R01344, EC 2.6.1.21). Catalysed by D-alanine transaminase: BJP62_08540.
- Pyruvate <=> Mercaptopyruvate. Mercaptopyruvate + Thioredoxin <=> Hydrogen sulfide + Pyruvate + Thioredoxin disulfide (R03105, EC 2.8.1.2). Catalysed by thiosulfate/3-mercaptopyruvate sulfurtransferase: BJP62_03580.
- 3-Sulfino-L-alanine <=> Sulfur dioxide. 3-Sulfino-L-alanine <=> L-Alanine + Sulfur dioxide (R00863, EC 4.1.1.12). Catalysed by aspartate 4-decarboxylase: BJP62_06550.
- L-Cysteine + [Enzyme]-cysteine <=> [Enzyme]-S-sulfanylcysteine. [Enzyme]-cysteine + L-Cysteine <=> [Enzyme]-S-sulfanylcysteine + L-Alanine (R07460, EC 2.8.1.7). Catalysed by cysteine desulfurase: BJP62_14995.
- Methylglyoxal <=> Hydroxyacetone. Methylglyoxal + NADPH + H+ <=> Hydroxyacetone + NADP+ (R02528, EC 1.1.1.-). Catalysed by NADP-dependent alcohol dehydrogenase: BJP62_07440.
- Phosphoenolpyruvate <=> Pyruvate. Nucleoside triphosphate + Pyruvate <=> NDP + Phosphoenolpyruvate (R02320, EC 2.7.1.40). Catalysed by pyruvate kinase: BJP62_03195, BJP62_10425.
- Oxaloacetate <=> L-Aspartate. L-Aspartate + H2O + Oxygen <=> Oxaloacetate + Ammonia + Hydrogen peroxide (R00357, EC 1.4.3.16). Catalysed by L-aspartate oxidase: BJP62_00575.
- Glyoxylate <=> Glycolate. Glycolate + NAD+ <=> Glyoxylate + NADH + H+ (R00717, EC 1.1.1.29). Catalysed by glycerate dehydrogenase: BJP62_04380.
- 2-Oxoglutarate <=> Succinyl-CoA. 2-Oxoglutarate + CoA + NAD+ <=> Succinyl-CoA + CO2 + NADH + H+ (R08549, EC 1.2.1.105). Catalysed by 2-oxoglutarate dehydrogenase E1 component: BJP62_00905; dihydrolipoyl dehydrogenase: BJP62_00915, BJP62_11855, BJP62_16270; 2-oxoglutarate dehydrogenase E2 component (dihydrolipoamide succinyltransferase): BJP62_00910.
- Long-chain acyl-[acyl-carrier protein] <=> 5'-Methylthioadenosine. Acyl-[acyl-carrier protein] + S-Adenosyl-L-methionine <=> Acyl-carrier protein + 5'-Methylthioadenosine + N-Acyl-L-homoserine lactone (R08940, EC 2.3.1.184). Catalysed by acyl homoserine lactone synthase: BJP62_08585.
- 5'-Methylthioadenosine <=> 5'-S-Methyl-5'-thioinosine. 5'-Methylthioadenosine + H2O <=> 5'-S-Methyl-5'-thioinosine + Ammonia (R09660, EC 3.5.4.31). Catalysed by 5-methylthioadenosine/S-adenosylhomocysteine deaminase: BJP62_04790.
- 5'-S-Methyl-5'-thioinosine <=> S-Methyl-5-thio-D-ribose 1-phosphate. 5'-S-Methyl-5'-thioinosine + Orthophosphate <=> Hypoxanthine + S-Methyl-5-thio-D-ribose 1-phosphate (R09668, EC 2.4.2.44). Catalysed by 5'-methylthioinosine phosphorylase: BJP62_01800.
- D-Phenylalanine <=> Phenylpyruvate. D-Phenylalanine + H2O + Quinone <=> Phenylpyruvate + Ammonia + Hydroquinone (R01374, EC 1.4.5.1). Catalysed by D-amino-acid dehydrogenase: BJP62_11260, BJP62_12180, BJP62_17330.
- D-Phenylalanine <=> Phenylpyruvate. D-Phenylalanine + 2-Oxoglutarate <=> Phenylpyruvate + D-Glutamate (R01582, EC 2.6.1.21). Catalysed by D-alanine transaminase: BJP62_08540.
- L-Phenylalanine <=> 2-Phenylacetamide. L-Phenylalanine + Oxygen <=> 2-Phenylacetamide + CO2 (R00698, EC 1.11.1.21). Catalysed by catalase-peroxidase: BJP62_10545.
- 4-Coumaryl alcohol <=> p-Hydroxyphenyl lignin (R04007, EC 1.11.1.21). Catalysed by catalase-peroxidase: BJP62_10545.
- Coniferyl alcohol <=> Guaiacyl lignin (R02596, EC 1.11.1.21). Catalysed by catalase-peroxidase: BJP62_10545.
- Sinapyl alcohol <=> Syringyl lignin (R03919, EC 1.11.1.21). Catalysed by catalase-peroxidase: BJP62_10545.
- Itaconate <=> Itaconyl-CoA. ATP + Itaconate + CoA <=> ADP + Orthophosphate + Itaconyl-CoA (R02404, EC 6.2.1.5). Catalysed by succinyl-CoA synthetase alpha subunit: BJP62_00925; succinyl-CoA synthetase beta subunit: BJP62_00920.
- D-Fructose 6-phosphate <=> D-Fructose 1,6-bisphosphate. Diphosphate + D-Fructose 6-phosphate <=> Orthophosphate + D-Fructose 1,6-bisphosphate (R00764, EC 2.7.1.90). Catalysed by ATP-dependent phosphofructokinase / diphosphate-dependent phosphofructokinase: BJP62_14660, BJP62_16710.

Name of this pathway: Metabolic pathways - Jeongeupia sp. USM3
KEGG pathway jeu01100
